Cardiolipin Biosynthesis CL(18:2(9Z,12Z)/22:5(4Z,7Z,10Z,13Z,16Z)/22:6(4Z,7Z,10Z,13Z,16Z,19Z)/18:2(9Z,12Z)) (SMP0071918, PW072934)

Organism: Mus musculus
Category: Metabolite Pathway / Metabolic
Propagated by homology from SMP0029505

Summary:
Cardiolipin (CL) is an important component of the inner mitochondrial membrane where it constitutes about 20% of the total lipid composition. It is essential for the optimal function of numerous enzymes that are involved in mitochondrial energy metabolism (Wikipedia). Cardiolipin biosynthesis occurs mainly in the mitochondria, but there also exists an alternative synthesis route for CDP-diacylglycerol that takes place in the endoplasmic reticulum. This second route may supplement this pathway. All membrane-localized enzymes are coloured dark green in the image. First, dihydroxyacetone phosphate (or glycerone phosphate) from glycolysis is used by the cytosolic enzyme glycerol-3-phosphate dehydrogenase [NAD(+)] to synthesize sn-glycerol 3-phosphate. Second, the mitochondrial outer membrane enzyme glycerol-3-phosphate acyltransferase esterifies an acyl-group to the sn-1 position of sn-glycerol 3-phosphate to form 1-acyl-sn-glycerol 3-phosphate (lysophosphatidic acid or LPA). Third, the enzyme 1-acyl-sn-glycerol-3-phosphate acyltransferase converts LPA into phosphatidic acid (PA or 1,2-diacyl-sn-glycerol 3-phosphate) by esterifying an acyl-group to the sn-2 position of the glycerol backbone. PA is then transferred to the inner mitochondrial membrane to continue cardiolipin synthesis. Fourth, magnesium-dependent phosphatidate cytidylyltransferase catalyzes the conversion of PA into CDP-diacylglycerol. Fifth, CDP-diacylglycerol--glycerol-3-phosphate 3-phosphatidyltransferase synthesizes phosphatidylglycerophosphate (PGP). Sixth, phosphatidylglycerophosphatase and protein-tyrosine phosphatase dephosphorylates PGP to form phosphatidylglycerol (PG). Last, cardiolipin synthase catalyzes the synthesis of cardiolipin by transferring a phosphatidyl group from a second CDP-diacylglycerol to PG. It requires a divalent metal cation cofactor.

Proteins:
Glycerol-3-phosphate acyltransferase 1, mitochondrial (Gpam, Q61586); Phosphatidylglycerophosphatase and protein-tyrosine phosphatase 1 (Ptpmt1, Q66GT5); CDP-diacylglycerol--glycerol-3-phosphate 3-phosphatidyltransferase, mitochondrial (Pgs1, Q8BHF7); Phosphatidate cytidylyltransferase 2 (Cds2, Q99L43); 1-acyl-sn-glycerol-3-phosphate acyltransferase epsilon (Agpat5, Q9D1E8); Cardiolipin synthase (CMP-forming) (Crls1, Q80ZM8); Glycerol-3-phosphate dehydrogenase [NAD(+)], cytoplasmic (Gpd1, P13707)

Metabolites:
CDP-DG(18:2(9Z,12Z)/22:5(4Z,7Z,10Z,13Z,16Z)); CDP-DG(22:6(4Z,7Z,10Z,13Z,16Z,19Z)/18:2(9Z,12Z)); CL(18:2(9Z,12Z)/22:5(4Z,7Z,10Z,13Z,16Z)/22:6(4Z,7Z,10Z,13Z,16Z,19Z)/18:2(9Z,12Z)); Coenzyme A; Cytidine monophosphate; Cytidine triphosphate; Dihydroxyacetone phosphate; Glycerol 3-phosphate; Hydrogen Ion; LPA(18:2(9Z,12Z)/0:0); Linoleoyl-CoA; NAD; NADH; Osbondoyl-CoA; PA(18:2(9Z,12Z)/22:5(4Z,7Z,10Z,13Z,16Z)); PG(18:2(9Z,12Z)/22:5(4Z,7Z,10Z,13Z,16Z)); PGP(18:2(9Z,12Z)/22:5(4Z,7Z,10Z,13Z,16Z)); Phosphate; Pyrophosphate; Water

Steps:
1. NADH + Dihydroxyacetone phosphate + Hydrogen Ion => NAD + Glycerol 3-phosphate; catalyst: Glycerol-3-phosphate dehydrogenase [NAD(+)], cytoplasmic (Gpd1)
2. Linoleoyl-CoA + Glycerol 3-phosphate => Coenzyme A + LPA(18:2(9Z,12Z)/0:0); catalyst: Glycerol-3-phosphate acyltransferase 1, mitochondrial (Gpam)
3. Osbondoyl-CoA + LPA(18:2(9Z,12Z)/0:0) => Coenzyme A + PA(18:2(9Z,12Z)/22:5(4Z,7Z,10Z,13Z,16Z)); catalyst: 1-acyl-sn-glycerol-3-phosphate acyltransferase epsilon (Agpat5)
4. Transport: PA(18:2(9Z,12Z)/22:5(4Z,7Z,10Z,13Z,16Z)) [Mitochondrial Outer Membrane] => PA(18:2(9Z,12Z)/22:5(4Z,7Z,10Z,13Z,16Z)) [Mitochondrial Inner Membrane]
5. PA(18:2(9Z,12Z)/22:5(4Z,7Z,10Z,13Z,16Z)) + Cytidine triphosphate => CDP-DG(18:2(9Z,12Z)/22:5(4Z,7Z,10Z,13Z,16Z)) + Pyrophosphate; catalyst: Phosphatidate cytidylyltransferase 2 (Cds2); EC 2.7.7.41
6. CDP-DG(18:2(9Z,12Z)/22:5(4Z,7Z,10Z,13Z,16Z)) + Glycerol 3-phosphate => Cytidine monophosphate + PGP(18:2(9Z,12Z)/22:5(4Z,7Z,10Z,13Z,16Z)); catalyst: CDP-diacylglycerol--glycerol-3-phosphate 3-phosphatidyltransferase, mitochondrial (Pgs1); EC 2.7.8.5
7. Water + PGP(18:2(9Z,12Z)/22:5(4Z,7Z,10Z,13Z,16Z)) => PG(18:2(9Z,12Z)/22:5(4Z,7Z,10Z,13Z,16Z)) + Phosphate; catalyst: Phosphatidylglycerophosphatase and protein-tyrosine phosphatase 1 (Ptpmt1)
8. PG(18:2(9Z,12Z)/22:5(4Z,7Z,10Z,13Z,16Z)) + CDP-DG(22:6(4Z,7Z,10Z,13Z,16Z,19Z)/18:2(9Z,12Z)) => Cytidine monophosphate + CL(18:2(9Z,12Z)/22:5(4Z,7Z,10Z,13Z,16Z)/22:6(4Z,7Z,10Z,13Z,16Z,19Z)/18:2(9Z,12Z)); catalyst: Cardiolipin synthase (CMP-forming) (Crls1)

Linked pathways:
Glycolysis via Dihydroxyacetone phosphate

References:
PMID 22409430